One subsystem of Path2Models BMID000000141290, a genome-scale metabolic model of Ralstonia pickettii (strain 12D): 1 reaction and 1 gene.
The model assigns no subsystems; reactions are grouped by the KEGG pathway of their KEGG reaction, so a group may be only a fragment of its pathway. Arrows are two-way because the pipeline did not curate directions.

- H(+) + 6-methylthiopurine + S-adenosyl-L-homocysteine <-> purine-6-thiol + S-adenosyl-L-methionine in the intracellular. S-Adenosyl-L-methionine:thiopurine S-methyltransferase (EC 2.1.1.67), encoded by MetaCyc_GH9Y_353_MONOMER.

Subsystem: Drug metabolism - other enzymes